Pathway: Metabolic pathways - Escherichia sp. E4742 (part 5 of 10)
KEGG pathway esz01100
Organism: Escherichia sp. E4742 (Prokaryotes > Bacteria > Enterobacteria > Escherichia)
The steps and any description are KEGG's general ones. This genome's genes are matched to them by orthology.

## Entner-Doudoroff pathway, glucose-6P => glyceraldehyde-3P + pyruvate (module M00008, complete in this genome)
2. D-Glucono-1,5-lactone 6-phosphate <=> 6-Phospho-D-gluconate. D-Glucono-1,5-lactone 6-phosphate + H2O <=> 6-Phospho-D-gluconate (R02035, EC 3.1.1.31). Catalysed by 6-phosphogluconolactonase: FEM44_18340.
3. 6-Phospho-D-gluconate <=> 2-Dehydro-3-deoxy-6-phospho-D-gluconate. 6-Phospho-D-gluconate <=> 2-Dehydro-3-deoxy-6-phospho-D-gluconate + H2O (R02036, EC 4.2.1.12). Catalysed by phosphogluconate dehydratase: edd (FEM44_24160).
4. 2-Dehydro-3-deoxy-6-phospho-D-gluconate <=> D-Glyceraldehyde 3-phosphate + Pyruvate. Reaction R05605 (FEM44_24155), as in step 5 of module M00061.

## Assimilatory sulfate reduction, sulfate => H2S (module M00176, complete in this genome)
1. Sulfate <=> Adenylyl sulfate. ATP + Sulfate <=> Diphosphate + Adenylyl sulfate (R00529, EC 2.7.7.4). Catalysed by sulfate adenylyltransferase subunit 1: cysN (FEM44_03645); sulfate adenylyltransferase subunit 2: cysD (FEM44_03650).
2. Adenylyl sulfate <=> 3'-Phosphoadenylyl sulfate. ATP + Adenylyl sulfate <=> ADP + 3'-Phosphoadenylyl sulfate (R00509, EC 2.7.1.25). Catalysed by adenylylsulfate kinase: cysC (FEM44_03640).
3. 3'-Phosphoadenylyl sulfate <=> Sulfite. Thioredoxin + 3'-Phosphoadenylyl sulfate <=> Thioredoxin disulfide + Sulfite + Adenosine 3',5'-bisphosphate (R02021, EC 1.8.4.8). Catalysed by phosphoadenosine phosphosulfate reductase: cysH (FEM44_03710).
4. Sulfite <=> Hydrogen sulfide. Hydrogen sulfide + 3 NADP+ + 3 H2O <=> Sulfite + 3 NADPH + 3 H+ (R00858, EC 1.8.1.2). Catalysed by sulfite reductase (NADPH) flavoprotein alpha-component: cysJ (FEM44_03720); sulfite reductase (NADPH) hemoprotein beta-component: cysI (FEM44_03715); anaerobic sulfite reductase subunit C: asrC (FEM44_04820), asrC (FEM44_12795); anaerobic sulfite reductase subunit A: asrA (FEM44_04810), asrA (FEM44_12785); anaerobic sulfite reductase subunit B: asrB (FEM44_04815), asrB (FEM44_12790).

## Glycine cleavage system (module M00621, complete in this genome)
1. Glycine + Lipoylprotein <=> [Protein]-S8-aminomethyldihydrolipoyllysine + CO2 (R03425, EC 1.4.4.2). Catalysed by glycine cleavage system P protein (glycine dehydrogenase): gcvP (FEM44_04385).
2. [Protein]-S8-aminomethyldihydrolipoyllysine + Tetrahydrofolate <=> Dihydrolipoylprotein + 5,10-Methylenetetrahydrofolate + Ammonia (R04125, EC 2.1.2.10). Catalysed by glycine cleavage system T protein (aminomethyltransferase): gcvT (FEM44_04395).
3. Dihydrolipoylprotein <=> Lipoylprotein. Dihydrolipoylprotein + NAD+ <=> Lipoylprotein + NADH + H+ (R03815, EC 1.8.1.4). Catalysed by dihydrolipoyl dehydrogenase: lpdA.
4. From the substrate of step 2: Glycine + Tetrahydrofolate <=> Ammonia + 5,10-Methylenetetrahydrofolate. Glycine + Tetrahydrofolate + NAD+ <=> 5,10-Methylenetetrahydrofolate + Ammonia + CO2 + NADH + H+ (R01221, EC 1.4.1.27). Catalysed by glycine cleavage system P protein (glycine dehydrogenase): gcvP; dihydrolipoyl dehydrogenase: lpdA; glycine cleavage system T protein (aminomethyltransferase): gcvT; glycine cleavage system H protein: gcvH (FEM44_04390).

## Galactose degradation, Leloir pathway, galactose => alpha-D-glucose-1P (module M00632, complete in this genome)
1. D-Galactose <=> alpha-D-Galactose (R10619, EC 5.1.3.3). Catalysed by aldose 1-epimerase: FEM44_09195, galM (FEM44_18285).
2. alpha-D-Galactose <=> alpha-D-Galactose 1-phosphate. ATP + alpha-D-Galactose <=> ADP + alpha-D-Galactose 1-phosphate (R01092, EC 2.7.1.6). Catalysed by galactokinase: galK (FEM44_18290).
3. alpha-D-Galactose 1-phosphate + UDP-glucose <=> UDP-alpha-D-galactose + D-Glucose 1-phosphate. UDP-glucose + alpha-D-Galactose 1-phosphate <=> D-Glucose 1-phosphate + UDP-alpha-D-galactose (R00955, EC 2.7.7.12). Catalysed by UDPglucose--hexose-1-phosphate uridylyltransferase: galT (FEM44_18295).
4. UDP-alpha-D-galactose <=> UDP-glucose. UDP-glucose <=> UDP-alpha-D-galactose (R00291, EC 5.1.3.2). Catalysed by UDP-glucose 4-epimerase: galE (FEM44_18300).

## Leucine biosynthesis, 2-oxoisovalerate => 2-oxoisocaproate (module M00432, complete in this genome)
1. 3-Methyl-2-oxobutanoic acid + Acetyl-CoA <=> alpha-Isopropylmalate. alpha-Isopropylmalate + CoA <=> Acetyl-CoA + 3-Methyl-2-oxobutanoic acid + H2O (R01213, EC 2.3.3.13). Catalysed by 2-isopropylmalate synthase: leuA (FEM44_14855).
2. alpha-Isopropylmalate => (2R,3S)-3-Isopropylmalate. alpha-Isopropylmalate <=> 2-Isopropylmaleate + H2O (R03968, EC 4.2.1.33). Catalysed by 3-isopropylmalate/(R)-2-methylmalate dehydratase large subunit: leuC (FEM44_14845); 3-isopropylmalate/(R)-2-methylmalate dehydratase small subunit: leuD (FEM44_14840). Then: (2R,3S)-3-Isopropylmalate <=> 2-Isopropylmaleate + H2O (R04001, EC 4.2.1.33). Catalysed by 3-isopropylmalate/(R)-2-methylmalate dehydratase large subunit: leuC; 3-isopropylmalate/(R)-2-methylmalate dehydratase small subunit: leuD.
3. (2R,3S)-3-Isopropylmalate <=> 4-Methyl-2-oxopentanoate. (2R,3S)-3-Isopropylmalate + NAD+ <=> (2S)-2-Isopropyl-3-oxosuccinate + NADH + H+ (R04426, EC 1.1.1.85). Catalysed by 3-isopropylmalate dehydrogenase: leuB (FEM44_14850). Then: 4-Methyl-2-oxopentanoate + CO2 <=> (2S)-2-Isopropyl-3-oxosuccinate (R01652). Non-enzymatic.

## Fatty acid biosynthesis, initiation (module M00082, complete in this genome)
1. Acetyl-CoA <=> Malonyl-CoA. ATP + Acetyl-CoA + HCO3- <=> ADP + Orthophosphate + Malonyl-CoA (R00742, EC 6.4.1.2). Catalysed by acetyl-CoA carboxylase, biotin carboxylase subunit: accC (FEM44_07280); acetyl-CoA carboxylase carboxyl transferase subunit alpha: accA (FEM44_15405); acetyl-CoA carboxylase carboxyl transferase subunit beta: accD (FEM44_01760); acetyl-CoA carboxylase biotin carboxyl carrier protein: accB (FEM44_07275).
2. Malonyl-CoA <=> Malonyl-[acyl-carrier protein]. Malonyl-CoA + Acyl-carrier protein <=> CoA + Malonyl-[acyl-carrier protein] (R01626, EC 2.3.1.39). Catalysed by [acyl-carrier-protein] S-malonyltransferase: fabD (FEM44_20285).
3. From the substrate of step 1: Acetyl-CoA <=> Acetyl-[acyl-carrier protein]. Reaction R01624. No gene is listed for this step.
4. Acetyl-[acyl-carrier protein] + Malonyl-[acyl-carrier protein] <=> Acetoacetyl-[acp]. Reaction R04355 (fabB, FEM44_08420, FEM44_08435, fabF), as in step 1 of module M00083.
  Alternative to steps 3-4: Acetyl-CoA + Malonyl-[acyl-carrier protein] <=> Acetoacetyl-[acp]. Acetyl-CoA + Malonyl-[acyl-carrier protein] <=> Acetoacetyl-[acp] + CoA + CO2 (R10707, EC 2.3.1.180). Catalysed by 3-oxoacyl-[acyl-carrier-protein] synthase III: FEM44_20280, FEM44_21155.

## Pyruvate oxidation, pyruvate => acetyl-CoA (module M00307, complete in this genome)
1. Pyruvate + Thiamin diphosphate => 2-(alpha-Hydroxyethyl)thiamine diphosphate. Pyruvate + Thiamin diphosphate <=> 2-(alpha-Hydroxyethyl)thiamine diphosphate + CO2 (R00014, EC 1.2.4.1, 2.2.1.6). Catalysed by pyruvate dehydrogenase E1 component: aceE (FEM44_15045); acetolactate synthase I/II/III large subunit: FEM44_09840, ilvB, ilvI; acetolactate synthase I/III small subunit: ilvN; acetolactate synthase II small subunit: ilvM.
2. 2-(alpha-Hydroxyethyl)thiamine diphosphate + Enzyme N6-(lipoyl)lysine <=> [Dihydrolipoyllysine-residue acetyltransferase] S-acetyldihydrolipoyllysine + Thiamin diphosphate (R03270, EC 1.2.4.1). Catalysed by pyruvate dehydrogenase E1 component: aceE.
3. [Dihydrolipoyllysine-residue acetyltransferase] S-acetyldihydrolipoyllysine => Acetyl-CoA + Enzyme N6-(dihydrolipoyl)lysine. Acetyl-CoA + Enzyme N6-(dihydrolipoyl)lysine <=> CoA + [Dihydrolipoyllysine-residue acetyltransferase] S-acetyldihydrolipoyllysine (R02569, EC 2.3.1.12). Catalysed by pyruvate dehydrogenase E2 component (dihydrolipoyllysine-residue acetyltransferase): aceF (FEM44_15050).
  Alternative to steps 1-3: Pyruvate <=> Acetyl-CoA. Pyruvate + CoA + NAD+ <=> Acetyl-CoA + CO2 + NADH + H+ (R00209, EC 1.2.1.104). Catalysed by pyruvate dehydrogenase E1 component: aceE; dihydrolipoyl dehydrogenase: lpdA; pyruvate dehydrogenase E2 component (dihydrolipoyllysine-residue acetyltransferase): aceF. Alternatively: 2 Reduced ferredoxin + Acetyl-CoA + CO2 + 2 H+ <=> 2 Oxidized ferredoxin + Pyruvate + CoA (R01196, EC 1.2.7.1). Catalysed by pyruvate-ferredoxin/flavodoxin oxidoreductase: nifJ (FEM44_22120). Alternatively: Pyruvate + CoA + Oxidized flavodoxin <=> Acetyl-CoA + CO2 + Reduced flavodoxin (R10866, EC 1.2.8.1). Catalysed by pyruvate-ferredoxin/flavodoxin oxidoreductase: nifJ.
4. Enzyme N6-(dihydrolipoyl)lysine <=> Enzyme N6-(lipoyl)lysine. Reaction R07618 (lpdA), as in step 6 of module M00009.

## dTDP-L-Rha biosynthesis, Glc-1P => dTDP-L-Rha (module M00793, complete in this genome)
1. D-Glucose 1-phosphate <=> dTDP-glucose. dTTP + D-Glucose 1-phosphate <=> Diphosphate + dTDP-glucose (R02328, EC 2.7.7.24). Catalysed by glucose-1-phosphate thymidylyltransferase: rfbA (FEM44_00050).
2. dTDP-glucose <=> dTDP-4-oxo-6-deoxy-D-glucose. dTDP-glucose <=> dTDP-4-oxo-6-deoxy-D-glucose + H2O (R06513, EC 4.2.1.46). Catalysed by dTDP-glucose 4,6-dehydratase: rfbB (FEM44_00060).
3. dTDP-4-oxo-6-deoxy-D-glucose <=> dTDP-4-dehydro-beta-L-rhamnose (R06514, EC 5.1.3.13). Catalysed by dTDP-4-dehydrorhamnose 3,5-epimerase: rfbC (FEM44_00020).
4. dTDP-4-dehydro-beta-L-rhamnose <=> dTDP-L-rhamnose. dTDP-L-rhamnose + NADP+ <=> dTDP-4-dehydro-beta-L-rhamnose + NADPH + H+ (R02777, EC 1.1.1.133). Catalysed by dTDP-4-dehydrorhamnose reductase: rfbD (FEM44_00055).

## Glycogen biosynthesis, glucose-1P => glycogen/starch (module M00854, complete in this genome)
1. D-Glucose 1-phosphate <=> UDP-glucose. UTP + D-Glucose 1-phosphate <=> Diphosphate + UDP-glucose (R00289, EC 2.7.7.9). Catalysed by UTP--glucose-1-phosphate uridylyltransferase: galF (FEM44_00065), galU (FEM44_21235).
2. UDP-glucose <=> Amylose. Reaction R00292. No gene is listed for this step.
3. From the substrate of step 1: D-Glucose 1-phosphate <=> ADP-glucose. ATP + D-Glucose 1-phosphate <=> Diphosphate + ADP-glucose (R00948, EC 2.7.7.27). Catalysed by glucose-1-phosphate adenylyltransferase: glgC (FEM44_08120).
4. ADP-glucose <=> Amylose. ADP-glucose + Amylose <=> ADP + Amylose (R02421, EC 2.4.1.21). Catalysed by starch synthase: glgA (FEM44_08115).
5. Amylose <=> Starch (R02110, EC 2.4.1.18). Catalysed by 1,4-alpha-glucan branching enzyme: glgB (FEM44_08130).

## Lipoic acid biosynthesis, plants and bacteria, octanoyl-ACP => dihydrolipoyl-E2/H (module M00881, complete in this genome)
1. Octanoyl-[acp] <=> [Lipoyl-carrier protein E2]-N6-octanoyl-L-lysine. Octanoyl-[acp] + Lipoyl-carrier protein E2 <=> [Lipoyl-carrier protein E2]-N6-octanoyl-L-lysine + Acyl-carrier protein (R12427, EC 2.3.1.181). Catalysed by lipoyl(octanoyl) transferase: lipB (FEM44_17570).
2. [Lipoyl-carrier protein E2]-N6-octanoyl-L-lysine <=> Enzyme N6-(dihydrolipoyl)lysine. [Lipoyl-carrier protein E2]-N6-octanoyl-L-lysine + [Fe-S] cluster scaffold protein carrying a [4Fe-4S]2+ cluster + 2 S-Adenosyl-L-methionine + 2 Reduced [2Fe-2S] ferredoxin + 8 H+ <=> Enzyme N6-(dihydrolipoyl)lysine + [Fe-S] cluster scaffold protein + 2 Hydrogen sulfide + 4 Fe2+ + 2 L-Methionine + 2 5'-Deoxyadenosine + 2 Oxidized [2Fe-2S] ferredoxin (R12423, EC 2.8.1.8). Catalysed by lipoyl synthase: lipA (FEM44_17565).
3. From the substrate of step 1: Octanoyl-[acp] <=> [Glycine cleavage system H]-N6-octanoyl-L-lysine. Octanoyl-[acp] + Glycine cleavage system H <=> [Glycine cleavage system H]-N6-octanoyl-L-lysine + Acyl-carrier protein (R12428, EC 2.3.1.181). Catalysed by lipoyl(octanoyl) transferase: lipB.
4. [Glycine cleavage system H]-N6-octanoyl-L-lysine <=> Dihydrolipoylprotein. [Glycine cleavage system H]-N6-octanoyl-L-lysine + [Fe-S] cluster scaffold protein carrying a [4Fe-4S]2+ cluster + 2 S-Adenosyl-L-methionine + 2 Reduced [2Fe-2S] ferredoxin + 8 H+ <=> Dihydrolipoylprotein + [Fe-S] cluster scaffold protein + 2 Hydrogen sulfide + 4 Fe2+ + 2 L-Methionine + 2 5'-Deoxyadenosine + 2 Oxidized [2Fe-2S] ferredoxin (R12424, EC 2.8.1.8). Catalysed by lipoyl synthase: lipA.

## Guanine ribonucleotide degradation, GMP => Urate (module M00959, complete in this genome)
1. GMP <=> Guanosine. GMP + H2O <=> Guanosine + Orthophosphate (R01227, EC 3.1.3.5, 3.1.3.-). Catalysed by 5'-nucleotidase: nagD; 5'/3'-nucleotidase: surE; 5'-nucleotidase / UDP-sugar diphosphatase: FEM44_16945; GMP/IMP 5'-nucleotidase: FEM44_07945.
2. Guanosine <=> Guanine. Guanosine + Orthophosphate <=> Guanine + alpha-D-Ribose 1-phosphate (R02147, EC 2.4.2.1). Catalysed by purine-nucleoside phosphorylase: xapA; purine-nucleoside phosphorylase: deoD; purine-nucleoside/S-methyl-5'-thioadenosine phosphorylase / adenosine deaminase: pgeF; purine/pyrimidine-nucleoside phosphorylase: ppnP.
3. Guanine <=> Xanthine. Guanine + H2O <=> Xanthine + Ammonia (R01676, EC 3.5.4.3). Catalysed by guanine deaminase: guaD (FEM44_04280).
4. Xanthine <=> Urate. Reaction R02103 (xdhA, xdhB, xdhC), as in step 7 of module M00958.

## Thiamine salvage pathway, HMP/HET => TMP (module M00899, complete in this genome)
1. 5-(2-Hydroxyethyl)-4-methylthiazole <=> 4-Methyl-5-(2-phosphooxyethyl)thiazole. ATP + 5-(2-Hydroxyethyl)-4-methylthiazole <=> ADP + 4-Methyl-5-(2-phosphooxyethyl)thiazole (R04448, EC 2.7.1.50). Catalysed by hydroxyethylthiazole kinase: thiM (FEM44_00735).
2. New starting compound: 4-Amino-5-hydroxymethyl-2-methylpyrimidine <=> 4-Amino-2-methyl-5-(phosphooxymethyl)pyrimidine. ATP + 4-Amino-5-hydroxymethyl-2-methylpyrimidine <=> ADP + 4-Amino-2-methyl-5-(phosphooxymethyl)pyrimidine (R03471, EC 2.7.1.49). Catalysed by hydroxymethylpyrimidine/phosphomethylpyrimidine kinase: thiD.
3. 4-Amino-2-methyl-5-(phosphooxymethyl)pyrimidine <=> 4-Amino-5-hydroxymethyl-2-methylpyrimidine diphosphate. Reaction R04509 (thiD), as in step 7 of module M00127.
4. 4-Amino-5-hydroxymethyl-2-methylpyrimidine diphosphate + 4-Methyl-5-(2-phosphooxyethyl)thiazole <=> Thiamin monophosphate. 4-Amino-5-hydroxymethyl-2-methylpyrimidine diphosphate + 4-Methyl-5-(2-phosphooxyethyl)thiazole <=> Diphosphate + Thiamin monophosphate (R03223, EC 2.5.1.3). Catalysed by thiamine-phosphate pyrophosphorylase: thiE.

## dTDP-D-Fuc4NAc biosynthesis, Glc-1P => dTDP-D-Fuc4NAc (module M01025, complete in this genome)
1. D-Glucose 1-phosphate <=> dTDP-glucose. Reaction R02328 (rfbA), as in step 1 of module M00793.
2. dTDP-glucose <=> dTDP-4-oxo-6-deoxy-D-glucose. Reaction R06513 (rfbB), as in step 2 of module M00793.
3. dTDP-4-oxo-6-deoxy-D-glucose <=> dTDP-4-amino-4,6-dideoxy-D-galactose. dTDP-4-amino-4,6-dideoxy-D-galactose + 2-Oxoglutarate <=> dTDP-4-oxo-6-deoxy-D-glucose + L-Glutamate (R04438, EC 2.6.1.59). Catalysed by dTDP-4-amino-4,6-dideoxygalactose transaminase: rffA (FEM44_09730).
4. dTDP-4-amino-4,6-dideoxy-D-galactose <=> dTDP-4-acetamido-4,6-dideoxy-alpha-D-galactose. Acetyl-CoA + dTDP-4-amino-4,6-dideoxy-D-galactose <=> CoA + dTDP-4-acetamido-4,6-dideoxy-alpha-D-galactose (R10142, EC 2.3.1.210). Catalysed by dTDP-4-amino-4,6-dideoxy-D-galactose acyltransferase: rffC (FEM44_09735).

## Serine biosynthesis, glycerate-3P => serine (module M00020, complete in this genome)
1. 3-Phospho-D-glycerate <=> 3-Phosphonooxypyruvate. 3-Phospho-D-glycerate + NAD+ <=> 3-Phosphonooxypyruvate + NADH + H+ (R01513, EC 1.1.1.95). Catalysed by D-3-phosphoglycerate dehydrogenase / 2-oxoglutarate reductase: FEM44_03980, serA (FEM44_04440).
2. 3-Phosphonooxypyruvate <=> O-Phospho-L-serine. O-Phospho-L-serine + 2-Oxoglutarate <=> 3-Phosphonooxypyruvate + L-Glutamate (R04173, EC 2.6.1.52). Catalysed by phosphoserine aminotransferase: serC.
3. O-Phospho-L-serine <=> L-Serine. O-Phospho-L-serine + H2O <=> L-Serine + Orthophosphate (R00582, EC 3.1.3.3). Catalysed by phosphoserine phosphatase: FEM44_14445.

## Phenylalanine biosynthesis, chorismate => phenylpyruvate => phenylalanine (module M00024, complete in this genome)
1. Chorismate <=> Prephenate (R01715, EC 5.4.99.5). Catalysed by chorismate mutase / prephenate dehydratase: pheA (FEM44_03000); chorismate mutase / prephenate dehydrogenase: tyrA (FEM44_03005).
2. Prephenate <=> Phenylpyruvate. Prephenate <=> Phenylpyruvate + H2O + CO2 (R01373, EC 4.2.1.51). Catalysed by chorismate mutase / prephenate dehydratase: pheA.
3. Phenylpyruvate <=> L-Phenylalanine. L-Phenylalanine + 2-Oxoglutarate <=> Phenylpyruvate + L-Glutamate (R00694, EC 2.6.1.1, 2.6.1.57, 2.6.1.9). Catalysed by aspartate aminotransferase: FEM44_19215; histidinol-phosphate aminotransferase: hisC; aromatic-amino-acid transaminase: FEM44_12140.

## Tyrosine biosynthesis, chorismate => HPP => tyrosine (module M00025, complete in this genome)
1. Chorismate <=> Prephenate. Reaction R01715 (pheA, tyrA), as in step 1 of module M00024.
2. Prephenate <=> 3-(4-Hydroxyphenyl)pyruvate. Prephenate + NAD+ <=> 3-(4-Hydroxyphenyl)pyruvate + CO2 + NADH + H+ (R01728, EC 1.3.1.12). Catalysed by chorismate mutase / prephenate dehydrogenase: tyrA.
3. 3-(4-Hydroxyphenyl)pyruvate <=> L-Tyrosine. L-Tyrosine + 2-Oxoglutarate <=> 3-(4-Hydroxyphenyl)pyruvate + L-Glutamate (R00734, EC 2.6.1.1, 2.6.1.57, 2.6.1.9). Catalysed by aspartate aminotransferase: FEM44_19215; histidinol-phosphate aminotransferase: hisC; aromatic-amino-acid transaminase: FEM44_12140.

## Proline biosynthesis, glutamate => proline (module M00015, complete in this genome)
1. L-Glutamate <=> L-Glutamyl 5-phosphate. ATP + L-Glutamate <=> ADP + L-Glutamyl 5-phosphate (R00239, EC 2.7.2.11). Catalysed by glutamate 5-kinase: proB (FEM44_16040).
2. L-Glutamyl 5-phosphate <=> L-Glutamate 5-semialdehyde. L-Glutamate 5-semialdehyde + Orthophosphate + NADP+ <=> L-Glutamyl 5-phosphate + NADPH + H+ (R03313, EC 1.2.1.41). Catalysed by glutamate-5-semialdehyde dehydrogenase: proA (FEM44_16045).
3. L-Glutamate 5-semialdehyde <=> (S)-1-Pyrroline-5-carboxylate. L-Glutamate 5-semialdehyde <=> (S)-1-Pyrroline-5-carboxylate + H2O (R03314). Non-enzymatic.
4. (S)-1-Pyrroline-5-carboxylate <=> L-Proline. L-Proline + NADP+ <=> (S)-1-Pyrroline-5-carboxylate + NADPH + H+ (R01251, EC 1.5.1.2). Catalysed by pyrroline-5-carboxylate reductase: proC (FEM44_16470).

## Phosphatidylethanolamine (PE) biosynthesis, PA => PS => PE (module M00093, complete in this genome)
1. Phosphatidate <=> CDP-diacylglycerol. CTP + Phosphatidate <=> Diphosphate + CDP-diacylglycerol (R01799, EC 2.7.7.41). Catalysed by phosphatidate cytidylyltransferase: cdsA (FEM44_15355).
2. CDP-diacylglycerol <=> Phosphatidylserine. CDP-diacylglycerol + L-Serine <=> CMP + Phosphatidylserine (R01800, EC 2.7.8.8). Catalysed by CDP-diacylglycerol---serine O-phosphatidyltransferase: pssA (FEM44_02930).
3. Phosphatidylserine <=> Phosphatidylethanolamine. Phosphatidylserine <=> Phosphatidylethanolamine + CO2 (R02055, EC 4.1.1.65). Catalysed by phosphatidylserine decarboxylase: psd (FEM44_13460).

## Arginine biosynthesis, ornithine => arginine (module M00844, complete in this genome)
1. Carbamoyl phosphate + L-Ornithine <=> L-Citrulline. Carbamoyl phosphate + L-Ornithine <=> Orthophosphate + L-Citrulline (R01398, EC 2.1.3.3). Catalysed by ornithine carbamoyltransferase: argF (FEM44_13950).
2. L-Citrulline + L-Aspartate <=> N-(L-Arginino)succinate. ATP + L-Citrulline + L-Aspartate <=> AMP + Diphosphate + N-(L-Arginino)succinate (R01954, EC 6.3.4.5). Catalysed by argininosuccinate synthase: argG (FEM44_06890).
3. N-(L-Arginino)succinate <=> L-Arginine + Fumarate. N-(L-Arginino)succinate <=> Fumarate + L-Arginine (R01086, EC 4.3.2.1). Catalysed by argininosuccinate lyase: argH (FEM44_11515).

## GDP-Man biosynthesis, Fru-6P => GDP-Man (module M01000, complete in this genome)
1. D-Fructose 6-phosphate <=> D-Mannose 6-phosphate. D-Mannose 6-phosphate <=> D-Fructose 6-phosphate (R00772, EC 5.3.1.8). Catalysed by mannose-6-phosphate isomerase: manA (FEM44_22990).
2. D-Mannose 6-phosphate <=> D-Mannose 1-phosphate (R01818, EC 5.4.2.8). Catalysed by phosphomannomutase: FEM44_00095.
3. D-Mannose 1-phosphate <=> GDP-mannose. GTP + D-Mannose 1-phosphate <=> Diphosphate + GDP-mannose (R00885, EC 2.7.7.13). Catalysed by mannose-1-phosphate guanylyltransferase: cpsB (FEM44_00100).

## Cysteine biosynthesis, serine => cysteine (module M00021, complete in this genome)
1. L-Serine <=> O-Acetyl-L-serine. L-Serine + Acetyl-CoA <=> O-Acetyl-L-serine + CoA (R00586, EC 2.3.1.30). Catalysed by serine O-acetyltransferase: cysE (FEM44_11015).
2. O-Acetyl-L-serine + Hydrogen sulfide <=> L-Cysteine. O-Acetyl-L-serine + Hydrogen sulfide <=> L-Cysteine + Acetate (R00897, EC 2.5.1.47). Catalysed by cysteine synthase: cysK (FEM44_02130).

## C10-C20 isoprenoid biosynthesis, bacteria (module M00364, complete in this genome)
1. Dimethylallyl diphosphate + Isopentenyl diphosphate <=> Geranyl diphosphate. Dimethylallyl diphosphate + Isopentenyl diphosphate <=> Diphosphate + Geranyl diphosphate (R01658, EC 2.5.1.1). Catalysed by farnesyl diphosphate synthase: ispA (FEM44_16645).
2. Geranyl diphosphate + Isopentenyl diphosphate <=> trans,trans-Farnesyl diphosphate. Geranyl diphosphate + Isopentenyl diphosphate <=> Diphosphate + trans,trans-Farnesyl diphosphate (R02003, EC 2.5.1.10). Catalysed by farnesyl diphosphate synthase: ispA.
3. trans,trans-Farnesyl diphosphate + Isopentenyl diphosphate <=> Geranylgeranyl diphosphate. Reaction R02061. No gene is listed for this step.

## Glutathione biosynthesis, glutamate => glutathione (module M00118, complete in this genome)
1. L-Glutamate <=> gamma-L-Glutamyl-L-cysteine. ATP + L-Glutamate + L-Cysteine <=> ADP + Orthophosphate + gamma-L-Glutamyl-L-cysteine (R00894, EC 6.3.2.2). Catalysed by glutamate---cysteine ligase: gshA (FEM44_03290); glutamate---cysteine ligase / carboxylate-amine ligase: FEM44_17325.
2. gamma-L-Glutamyl-L-cysteine <=> Glutathione. ATP + gamma-L-Glutamyl-L-cysteine + Glycine <=> ADP + Orthophosphate + Glutathione (R00497, EC 6.3.2.3). Catalysed by glutathione synthase: gshB (FEM44_04635).

## Phosphate acetyltransferase-acetate kinase pathway, acetyl-CoA => acetate (module M00579, complete in this genome)
1. Acetyl-CoA <=> Acetyl phosphate. Acetyl-CoA + Orthophosphate <=> CoA + Acetyl phosphate (R00230, EC 2.3.1.8). Catalysed by phosphotransacetylase: pta (FEM44_02300); phosphate acetyltransferase: FEM44_01665.
2. Acetyl phosphate <=> Acetate. ATP + Acetate <=> ADP + Acetyl phosphate (R00315, EC 2.7.2.1). Catalysed by acetate kinase: FEM44_01660.

## Glycogen degradation, glycogen => glucose-6P (module M00855, complete in this genome)
1. Starch <=> D-Glucose 1-phosphate. Starch + Orthophosphate <=> Amylose + D-Glucose 1-phosphate (R02111, EC 2.4.1.1). Catalysed by glycogen phosphorylase: malP (FEM44_08040), FEM44_08110; 4-alpha-glucanotransferase: malQ (FEM44_08035); glycogen debranching enzyme: glgX (FEM44_08125).
2. D-Glucose 1-phosphate <=> D-Glucose 6-phosphate (R08639, EC 5.4.2.2). Catalysed by phosphoglucomutase: FEM44_17850.

## Proline degradation, proline => glutamate (module M00970, complete in this genome)
1. L-Proline <=> (S)-1-Pyrroline-5-carboxylate. L-Proline + Quinone <=> (S)-1-Pyrroline-5-carboxylate + Hydroquinone (R01253, EC 1.5.5.2). Catalysed by RHH-type transcriptional regulator, proline utilization regulon repressor / proline dehydrogenase / delta 1-pyrroline-5-carboxylate dehydrogenase: putA (FEM44_19950).
2. (S)-1-Pyrroline-5-carboxylate <=> L-Glutamate 5-semialdehyde. L-Glutamate 5-semialdehyde <=> (S)-1-Pyrroline-5-carboxylate + H2O (R03314). Non-enzymatic.
3. L-Glutamate 5-semialdehyde <=> L-Glutamate. L-Glutamate 5-semialdehyde + NADP+ + H2O <=> L-Glutamate + NADPH + H+ (R13148, EC 1.2.1.88). Catalysed by RHH-type transcriptional regulator, proline utilization regulon repressor / proline dehydrogenase / delta 1-pyrroline-5-carboxylate dehydrogenase: putA.

## GDP-L-Fuc biosynthesis, GDP-Man => GDP-L-Fuc (module M01016, complete in this genome)
1. GDP-mannose <=> GDP-4-dehydro-6-deoxy-D-mannose. GDP-mannose <=> GDP-4-dehydro-6-deoxy-D-mannose + H2O (R00888, EC 4.2.1.47). Catalysed by GDPmannose 4,6-dehydratase: gmd (FEM44_00120).
2. GDP-4-dehydro-6-deoxy-D-mannose <=> GDP-L-fucose. GDP-L-fucose + NADP+ <=> GDP-4-dehydro-6-deoxy-D-mannose + NADPH + H+ (R05692, EC 1.1.1.271). Catalysed by GDP-L-fucose synthase: fcl (FEM44_00115).

## UDP-ManNAcA biosynthesis, UDP-GlcNAc => UDP-ManNAcA (module M01014, complete in this genome)
1. UDP-N-acetyl-alpha-D-glucosamine <=> UDP-N-acetyl-D-mannosamine (R00420, EC 5.1.3.14). Catalysed by UDP-N-acetylglucosamine 2-epimerase (non-hydrolysing): FEM44_09745.
2. UDP-N-acetyl-D-mannosamine <=> UDP-N-acetyl-D-mannosaminouronate. UDP-N-acetyl-D-mannosamine + 2 NAD+ + H2O <=> UDP-N-acetyl-D-mannosaminouronate + 2 NADH + 2 H+ (R03317, EC 1.1.1.336). Catalysed by UDP-N-acetyl-D-mannosaminuronic acid dehydrogenase: wecC (FEM44_09740).

## Reductive pentose phosphate cycle (Calvin cycle) (module M00165, partly present)
1. CO2 + D-Ribulose 1,5-bisphosphate <=> 3-Phospho-D-glycerate. Reaction R00024. No gene is listed for this step.
2. 3-Phospho-D-glycerate <=> 3-Phospho-D-glyceroyl phosphate. Reaction R01512 (FEM44_04505), as in step 7 of module M00001.
3. 3-Phospho-D-glyceroyl phosphate <=> D-Glyceraldehyde 3-phosphate. Reaction R01061 (gap, gapA), as in step 6 of module M00001.
4. D-Glyceraldehyde 3-phosphate <=> Glycerone phosphate. Reaction R01015 (tpiA), as in step 5 of module M00001.
5. D-Glyceraldehyde 3-phosphate + Glycerone phosphate <=> D-Fructose 1,6-bisphosphate. Reaction R01068 (fbaA, FEM44_12310, fbaB), as in step 4 of module M00001.
6. D-Fructose 1,6-bisphosphate <=> D-Fructose 6-phosphate. Reaction R00762 (FEM44_04550, glpX, FEM44_13860), as in step 8 of module M00003.
7. D-Fructose 6-phosphate + D-Glyceraldehyde 3-phosphate <=> D-Erythrose 4-phosphate + D-Xylulose 5-phosphate. Reaction R01067 (tkt), as in step 1 of module M00007.
8. D-Erythrose 4-phosphate + Glycerone phosphate <=> Sedoheptulose 1,7-bisphosphate. Sedoheptulose 1,7-bisphosphate <=> Glycerone phosphate + D-Erythrose 4-phosphate (R01829, EC 4.1.2.13). Catalysed by fructose-bisphosphate aldolase, class II: fbaA, FEM44_12310; fructose-bisphosphate aldolase, class I: fbaB.
9. From the product of step 7: D-Erythrose 4-phosphate + D-Fructose 6-phosphate <=> Sedoheptulose 7-phosphate + D-Glyceraldehyde 3-phosphate. Reaction R08575 (tal), as in step 2 of module M00007.
10. From the product of step 8: Sedoheptulose 1,7-bisphosphate <=> Sedoheptulose 7-phosphate. Reaction R01845. No gene is listed for this step.
11. Sedoheptulose 7-phosphate + D-Glyceraldehyde 3-phosphate <=> D-Ribose 5-phosphate + D-Xylulose 5-phosphate. Reaction R01641 (tkt), as in step 3 of module M00007.
12. D-Ribose 5-phosphate <=> D-Ribulose 5-phosphate. Reaction R01056 (rpiA), as in step 5 of module M00007.
13. From the product of step 11: D-Xylulose 5-phosphate <=> D-Ribulose 5-phosphate. Reaction R01529 (FEM44_07880), as in step 4 of module M00007.
14. D-Ribulose 5-phosphate <=> D-Ribulose 1,5-bisphosphate. ATP + D-Ribulose 5-phosphate <=> ADP + D-Ribulose 1,5-bisphosphate (R01523, EC 2.7.1.19). Catalysed by phosphoribulokinase: FEM44_07750.

## Reductive citrate cycle (Arnon-Buchanan cycle) (module M00173, partly present)
1. Acetyl-CoA <=> Pyruvate. Reaction R01196 (nifJ), as in the alternative to steps 1-3 of module M00307. Alternatively: Reaction R10866 (nifJ), as in the alternative to steps 1-3 of module M00307.
2. Pyruvate <=> Phosphoenolpyruvate. ATP + Pyruvate + H2O <=> AMP + Phosphoenolpyruvate + Orthophosphate (R00199, EC 2.7.9.2). Catalysed by pyruvate, water dikinase: ppsA (FEM44_23450).
3. Phosphoenolpyruvate <=> Oxaloacetate. Orthophosphate + Oxaloacetate <=> H2O + Phosphoenolpyruvate + CO2 (R00345, EC 4.1.1.31). Catalysed by phosphoenolpyruvate carboxylase: FEM44_11485.
4. Oxaloacetate <=> (S)-Malate. Reaction R00342 (mdh), as in step 10 of module M00009.
5. (S)-Malate <=> Fumarate. Reaction R01082 (fumD, FEM44_12435, FEM44_18095, FEM44_22985, fumC, fumE), as in step 9 of module M00009.
6. Fumarate <=> Succinate. Reaction R02164 (sdhA, FEM44_18030, sdhC, sdhD, frdA, FEM44_13430, frdC, frdD), as in step 8 of module M00009.
7. Succinate <=> Succinyl-CoA. Reaction R00405 (sucD, sucC), as in step 7 of module M00009.
8. Succinyl-CoA <=> 2-Oxoglutarate. Reaction R01197. No gene is listed for this step.
9. 2-Oxoglutarate <=> Isocitrate. Reaction R00267 (FEM44_20830), as in step 3 of module M00009.
10. Isocitrate <=> cis-Aconitate. Reaction R01900 (FEM44_18360, acnA, acnB), as in step 2 of module M00009.
11. cis-Aconitate <=> Citrate. Reaction R01325 (FEM44_18360, acnA, acnB), as in step 2 of module M00009.
12. Citrate <=> (3S)-Citryl-CoA. Reaction R01322. No gene is listed for this step.
13. (3S)-Citryl-CoA <=> Oxaloacetate + Acetyl-CoA. Reaction R00354. No gene is listed for this step.

## Pentose phosphate pathway (Pentose phosphate cycle) (module M00004, partly present)
1. beta-D-Glucose 6-phosphate <=> D-Glucono-1,5-lactone 6-phosphate. Reaction R02736 (zwf), as in step 1 of module M00008. Alternatively: beta-D-Glucose 6-phosphate + NAD+ <=> D-Glucono-1,5-lactone 6-phosphate + NADH + H+ (R10907, EC 1.1.1.363). Catalysed by glucose-6-phosphate 1-dehydrogenase: zwf.
2. D-Glucono-1,5-lactone 6-phosphate <=> 6-Phospho-D-gluconate. Reaction R02035 (FEM44_18340), as in step 2 of module M00008.
3. 6-Phospho-D-gluconate <=> D-Ribulose 5-phosphate. Reaction R01528 or R10221. No gene is listed for this step.
4. D-Ribulose 5-phosphate <=> D-Xylulose 5-phosphate. Reaction R01529 (FEM44_07880), as in step 4 of module M00007.
5. From the product of step 3: D-Ribulose 5-phosphate <=> D-Ribose 5-phosphate. Reaction R01056 (rpiA), as in step 5 of module M00007.
6. D-Ribose 5-phosphate + D-Xylulose 5-phosphate <=> Sedoheptulose 7-phosphate + D-Glyceraldehyde 3-phosphate. Reaction R01641 (tkt), as in step 3 of module M00007.
7. Sedoheptulose 7-phosphate + D-Glyceraldehyde 3-phosphate <=> D-Erythrose 4-phosphate + D-Fructose 6-phosphate. Reaction R08575 (tal), as in step 2 of module M00007.
8. D-Erythrose 4-phosphate + D-Xylulose 5-phosphate <=> D-Fructose 6-phosphate + D-Glyceraldehyde 3-phosphate. Reaction R01067 (tkt), as in step 1 of module M00007.
9. D-Fructose 6-phosphate <=> alpha-D-Glucose 6-phosphate. Reaction R13199 (FEM44_12005), as in step 2 of module M00001.
10. alpha-D-Glucose 6-phosphate <=> beta-D-Glucose 6-phosphate (R02739, EC 5.3.1.9). Catalysed by glucose-6-phosphate isomerase: FEM44_12005.
